One subsystem of AGORA2 Enterococcus durans FB129 CNAB 4, a genome-scale metabolic model of Enterococcus durans FB129 CNAB 4, version 2.01: 8 reactions and 8 genes.

1. aspartate-semialdehyde dehydrogenase, EC 1.2.1.11
   L-Aspartate 4-semialdehyde + NADP+ + phosphate <-> 4-Phospho-L-aspartate + H+ + NADPH  (cytosol)
   Genes: 883162.3.2168_2.peg

2. aspartate kinase, EC 2.7.2.4
   L-aspartate + ATP <-> 4-Phospho-L-aspartate + ADP  (cytosol)
   Genes: 883162.3.2169.peg

3. glycine cleavage complex, EC 2.1.2.10
   S-Aminomethyldihydrolipoylprotein + 5,6,7,8-Tetrahydrofolate -> Dihydrolipolprotein + 5,10-Methylenetetrahydrofolate + Ammonium  (cytosol)
   Genes: HMPREF9307_RS16060 and unknown gene

4. glycine-cleavage complex, EC 1.8.1.4
   Dihydrolipolprotein + NAD+ -> H+ + Lipoylprotein + NADH  (cytosol)
   Genes: (HMPREF9307_RS16060 and unknown gene) or (HMPREF9307_RS16060 and unknown genes

5. Glycine Hydroxymethyltransferase, Reversible, EC 2.1.2.1
   L-serine + 5,6,7,8-Tetrahydrofolate <-> Glycine + H2O + 5,10-Methylenetetrahydrofolate  (cytosol)
   Genes: 883162.3.747.peg

6. glycine C-acetyltransferase, EC 2.3.1.29
   Acetyl-CoA + Glycine <-> L-2-amino-3-oxobutanoic acid + CoA  (cytosol)
   Genes: 883162.3.59_4.peg

7. 3-Phospho-D-glycerateNAD+ 2-oxidoreductase, EC 1.1.1.95
   3-Phospho-D-glycerate + NAD+ <-> 3-phosphonatooxypyruvate(3-) + H+ + NADH  (cytosol)
   Genes: 883162.3.466.peg or 883162.3.786.peg

8. L-threonine dehydrogenase, EC 1.1.1.103
   NAD+ + L-threonine -> L-2-amino-3-oxobutanoic acid + H+ + NADH  (cytosol)
   Genes: 883162.3.58.peg

Genes: 883162.3.2168_2.peg, 883162.3.2169.peg, HMPREF9307_RS16060, 883162.3.747.peg, 883162.3.59_4.peg, 883162.3.466.peg, 883162.3.786.peg, 883162.3.58.peg

Subsystem: Glycine, serine, alanine, and threonine metabolism